A KEGG organism pathway
Organism: Arcobacter sp. 15-2 (Prokaryotes > Bacteria > Campylobacterota > Arcobacter)
The steps and any description are KEGG's general ones. This genome's genes are matched to them by orthology.
Only part of this genome's gene assignments is listed here.

Reactions:
* L-Asparaginyl-tRNA(Asn) => L-Aspartyl-tRNA(Asn). L-Asparaginyl-tRNA(Asn) + L-Glutamate + Orthophosphate + ADP <=> L-Aspartyl-tRNA(Asn) + L-Glutamine + ATP + H2O (R04212, EC 6.3.5.6). Catalysed by aspartyl-tRNA(Asn)/glutamyl-tRNA(Gln) amidotransferase subunit B: gatB (ALC152_11240).
* Glutaminyl-tRNA => L-Glutamyl-tRNA(Gln). Glutaminyl-tRNA + L-Glutamate + Orthophosphate + ADP <=> L-Glutamyl-tRNA(Gln) + L-Glutamine + ATP + H2O (R03905, EC 6.3.5.7). Catalysed by aspartyl-tRNA(Asn)/glutamyl-tRNA(Gln) amidotransferase subunit B: gatB.
* L-Glutamate => L-Glutamyl-tRNA(Glu). tRNA(Glu) + L-Glutamate + ATP <=> L-Glutamyl-tRNA(Glu) + Diphosphate + AMP (R05578, EC 6.1.1.17). Catalysed by glutamyl-tRNA synthetase: gltX_2 (ALC152_11140).

Other genes on the map:
* ALC152_t00100: tRNA-Arg [K14219]

The pathway described above: Aminoacyl-tRNA biosynthesis - Arcobacter sp. 15-2
KEGG pathway arco00970
Class: Genetic Information Processing > Translation
